Folate biosynthesis in Elusimicrobium minutum (strain Pei191)
Subsystem of Path2Models BMID000000140931, a genome-scale metabolic model of Elusimicrobium minutum (strain Pei191). It holds 21 reactions and 16 genes.
The model assigns no subsystems; reactions are grouped by the KEGG pathway of their KEGG reaction, so a group may be only a fragment of its pathway. Arrows are two-way because the pipeline did not curate directions.

reaction | equation | compartment | EC | gene rule | PMID
MNXR32670_i: 7,8-dihydropteroate:L-glutamate ligase (ADP-forming) | H(+) + dihydrofolate(2-) + ADP + phosphate ⇌ ATP + L-glutamate + 7,8-dihydropteroate | intracellular | 6.3.2.12, 6.3.2.17 | Emin_1092 or MetaCyc_GHM0_1127_MONOMER | -
MNXR55231_i: 2-amino-4-hydroxy-6-hydroxymethyl-7,8-dihydropteridine-diphosphate:4-aminobenzoate 2-amino-4-hydroxydihydropteridine-6-methenyltransferase | 2-Amino-4-hydroxy-6-hydroxymethyl-7,8-dihydropteridine diphosphate + 4-aminobenzoate ⇌ diphosphate(3-) + 7,8-dihydropteroate | intracellular | 2.5.1.15 | Emin_0633 or MetaCyc_GHM0_657_MONOMER | -
MNXR1587_i: 2-amino-4-hydroxy-6-hydroxymethyl-7,8-dihydropteridine:4-aminobenzoate 2-amino-4-hydroxydihydropteridine-6-methenyltransferase | H2O + 7,8-dihydropteroate ⇌ 4-aminobenzoate + 2-amino-6-(hydroxymethyl)-7,8-dihydropteridin-4-ol | intracellular | 2.5.1.15 | Emin_0633 | -
MNXR55638_i: ATP:2-amino-4-hydroxy-6-hydroxymethyl-7,8-dihydropteridine 6'-pyrophosphotransferase | H(+) + 2-Amino-4-hydroxy-6-hydroxymethyl-7,8-dihydropteridine diphosphate + AMP ⇌ ATP + 2-amino-6-(hydroxymethyl)-7,8-dihydropteridin-4-ol | intracellular | 2.7.6.3 | Emin_0762 or MetaCyc_GHM0_791_MONOMER | -
MNXR1567_i: 2-amino-4-hydroxy-6-(D-erythro-1,2,3-trihydroxypropyl)-7,8-dihydropteridine glycolaldehyde-lyase | 7,8-dihydroneopterin ⇌ glycolaldehyde + 2-amino-6-(hydroxymethyl)-7,8-dihydropteridin-4-ol | intracellular | 4.1.2.25 | - | -
MNXR467_i: 4-amino-4-deoxychorismate pyruvate-lyase | H(+) + pyruvate + 4-aminobenzoate ⇌ 4-amino-4-deoxychorismate(1-) | intracellular | 4.1.3.38 | MetaCyc_GHM0_873_MONOMER | -
MNXR30623_i: chorismate:L-glutamine aminotransferase | chorismate(2-) + L-glutamine zwitterion ⇌ 4-amino-4-deoxychorismate(1-) + L-glutamate | intracellular | 2.6.1.85 | - | -
MNXR36005_i: Tetrahydrofolyl-[Glu](n):L-glutamate gamma-ligase (ADP-forming) | Tetrahydrofolyl-[Glu](n) + ATP + L-glutamate ⇌ Tetrahydrofolyl-[Glu](n) + ADP + phosphate | intracellular | 6.3.2.17 | Emin_1092 | -
MNXR55940_i: Tetrahydrofolate:L-glutamate gamma-ligase (ADP-forming) | ATP + (6S)-5,6,7,8-tetrahydrofolate + L-glutamate ⇌ a tetrahydrofolate-glutamate + ADP + phosphate | intracellular | 6.3.2.17 | Emin_1092 | -
MNXR1717_i: R04638 | H2O + 7,8-dihydroneopterin 3'-triphosphate(4-) ⇌ H(+) + diphosphate(3-) + 7,8-dihydroneopterin 3'-phosphate(2-) | intracellular | 3.6.1.-, 3.6.1.n4 | - | -
MNXR1716_i: R04621 | phosphate + 7,8-dihydroneopterin ⇌ 7,8-dihydroneopterin 3'-phosphate(2-) + H2O | intracellular | 3.6.1.- | - | -
MNXR59148_i: GTP 8,9-hydrolase | H(+) + H2O + GTP ⇌ Formamidopyrimidine nucleoside triphosphate | intracellular | 3.5.4.16 | Emin_0634 | -
MNXR59764_i: formamidopyrimidine nucleoside triphosphate amidohydrolase | H2O + Formamidopyrimidine nucleoside triphosphate ⇌ 2 H(+) + formate + triaminopyrimidine triphosphate | intracellular | 3.5.4.16 | Emin_0634 | -
MNXR59765_i: 2,5-Diaminopyrimidine nucleoside triphosphate mutase | H(+) + triaminopyrimidine triphosphate ⇌ 2,5-Diamino-6-(5'-triphosphoryl-3',4'-trihydroxy-2'-oxopentyl)- amino-4-oxopyrimidine | intracellular | 3.5.4.16 | Emin_0634 | -
MNXR59688_i: 2-Amino-4-hydroxy-6-(erythro-1,2,3-trihydroxypropyl) dihydropteridine triphosphate hydrolase | H(+) + H2O + 7,8-dihydroneopterin 3'-triphosphate(4-) ⇌ 2,5-Diamino-6-(5'-triphosphoryl-3',4'-trihydroxy-2'-oxopentyl)- amino-4-oxopyrimidine | intracellular | 3.5.4.16 | Emin_0634 | -
MNXR8748_i: 7-aminomethyl-7-carbaguanine:NADP+ oxidoreductase | 3 H(+) + 7-cyano-7-deazaguanine + 2 NADPH ⇌ 7-ammoniomethyl-7-deazaguanine + 2 NADP(+) | intracellular | 1.7.1.13 | Emin_1140 or MetaCyc_GHM0_1175_MONOMER | -
MNXR6887_i: 6-Lactoyl-5,6,7,8-tetrahydropterin:NADP+ 2'-oxidoreductase | H(+) + 6-pyruvoyl-5,6,7,8-tetrahydropterin + NADPH ⇌ 6-lactoyl-5,6,7,8-tetrahydropterin + NADP(+) | intracellular | 1.1.1.153, 1.1.1.220 | MetaCyc_GHM0_659_MONOMER | -
MNXR1561_i: 5,6,7,8-tetrahydrofolate:NADP+ oxidoreductase | H(+) + dihydrofolate(2-) + NADPH ⇌ NADP(+) + (6S)-5,6,7,8-tetrahydrofolate | intracellular | 1.5.1.3 | - | -
MNXR603_i: 2-Amino-4-hydroxy-6-(erythro-1,2,3-trihydroxypropyl) dihydropteridine triphosphate phosphohydrolase (alkaline optimum) | 3 H2O + 7,8-dihydroneopterin 3'-triphosphate(4-) ⇌ 2 H(+) + 3 phosphate + 7,8-dihydroneopterin | intracellular | 3.1.3.1 | Emin_1220 | -
MNXR4511_i: 2-amino-4-hydroxy-6-(erythro-1,2,3-trihydroxypropyl) dihydropteridine triphosphate lyase | H(+) + triphosphate(4-) + 6-pyruvoyl-5,6,7,8-tetrahydropterin ⇌ H(+) + 7,8-dihydroneopterin 3'-triphosphate(4-) | intracellular | 4.2.3.12 | Emin_0636 or Emin_0761 or MetaCyc_GHM0_660_MONOMER or MetaCyc_GHM0_790_MONOMER | -
MNXR19140_i: 7,8-dihydroneopterin 3'-triphosphate acetaldehyde-lyase (6-carboxy-5,6,7,8-tetrahydropterin and triphosphate-forming) | H(+) + H2O + 7,8-dihydroneopterin 3'-triphosphate(4-) ⇌ 2 H(+) + 6-carboxy-5,6,7,8-tetrahydropterin + triphosphate(4-) + acetaldehyde | intracellular | 4.1.2.50 | Emin_0636 or Emin_0761 | -